Cardiolipin Biosynthesis CL(18:1(11Z)/16:0/22:5(7Z,10Z,13Z,16Z,19Z)/22:5(7Z,10Z,13Z,16Z,19Z)) (SMP0028453, PW029330)

Organism: Homo sapiens
Category: Metabolite Pathway / Metabolic

Summary
Cardiolipin (CL) is an important component of the inner mitochondrial membrane where it constitutes about 20% of the total lipid composition. It is essential for the optimal function of numerous enzymes that are involved in mitochondrial energy metabolism. (Wikipedia) Cardiolipin biosynthesis occurs mainly in the mitochondria, but there also exists an alternative synthesis route for CDP-diacylglycerol that takes place in the endoplasmic reticulum. This second route may supplement this pathway. All membrane-localized enzymes are coloured dark green in the image. First, dihydroxyacetone phosphate (or glycerone phosphate) from glycolysis is used by the cytosolic enzyme glycerol-3-phosphate dehydrogenase [NAD(+)] to synthesize sn-glycerol 3-phosphate. Second, the mitochondrial outer membrane enzyme glycerol-3-phosphate acyltransferase esterifies an acyl-group to the sn-1 position of sn-glycerol 3-phosphate to form 1-acyl-sn-glycerol 3-phosphate (lysophosphatidic acid or LPA). Third, the enzyme 1-acyl-sn-glycerol-3-phosphate acyltransferase converts LPA into phosphatidic acid (PA or 1,2-diacyl-sn-glycerol 3-phosphate) by esterifying an acyl-group to the sn-2 position of the glycerol backbone. PA is then transferred to the inner mitochondrial membrane to continue cardiolipin synthesis. Fourth, magnesium-dependent phosphatidate cytidylyltransferase catalyzes the conversion of PA into CDP-diacylglycerol. Fifth, CDP-diacylglycerol--glycerol-3-phosphate 3-phosphatidyltransferase synthesizes phosphatidylglycerophosphate (PGP). Sixth, phosphatidylglycerophosphatase and protein-tyrosine phosphatase dephosphorylates PGP to form phosphatidylglycerol (PG). Last, cardiolipin synthase catalyzes the synthesis of cardiolipin by transferring a phosphatidyl group from a second CDP-diacylglycerol to PG. It requires a divalent metal cation cofactor.

Steps
1. NADH + Dihydroxyacetone phosphate + Hydrogen Ion => NAD + Glycerol 3-phosphate; catalyst: Glycerol-3-phosphate dehydrogenase [NAD(+)], cytoplasmic (GPD1)
2. Glycerol 3-phosphate + cis-Vaccenoyl-CoA => Coenzyme A + LPA(18:1(11Z)/0:0); catalyst: Glycerol-3-phosphate acyltransferase 1, mitochondrial (GPAM)
3. Palmityl-CoA + LPA(18:1(11Z)/0:0) => Coenzyme A + PA(18:1(11Z)/16:0); catalyst: 1-acyl-sn-glycerol-3-phosphate acyltransferase epsilon (AGPAT5)
4. Cytidine triphosphate + PA(18:1(11Z)/16:0) => CDP-DG(18:1(11Z)/16:0) + Pyrophosphate; catalyst: Phosphatidate cytidylyltransferase 2 (CDS2); EC 2.7.7.41
5. CDP-DG(18:1(11Z)/16:0) + Glycerol 3-phosphate => Cytidine monophosphate + PGP(18:1(11Z)/16:0); catalyst: CDP-diacylglycerol--glycerol-3-phosphate 3-phosphatidyltransferase, mitochondrial (PGS1); EC 2.7.8.5
6. Water + PGP(18:1(11Z)/16:0) => PG(18:1(11Z)/16:0) + Phosphate; catalyst: Phosphatidylglycerophosphatase and protein-tyrosine phosphatase 1 (PTPMT1)
7. PG(18:1(11Z)/16:0) + CDP-DG(22:5(7Z,10Z,13Z,16Z,19Z)/22:5(7Z,10Z,13Z,16Z,19Z)) => Cytidine monophosphate + CL(18:1(11Z)/16:0/22:5(7Z,10Z,13Z,16Z,19Z)/22:5(7Z,10Z,13Z,16Z,19Z)); catalyst: Cardiolipin synthase (CRLS1)

Linked pathways
Glycolysis via Dihydroxyacetone phosphate

Proteins
Phosphatidate cytidylyltransferase 2 (CDS2, O95674); Cardiolipin synthase (CRLS1, Q9UJA2); CDP-diacylglycerol--glycerol-3-phosphate 3-phosphatidyltransferase, mitochondrial (PGS1, Q32NB8); Glycerol-3-phosphate acyltransferase 1, mitochondrial (GPAM, Q9HCL2); Glycerol-3-phosphate dehydrogenase [NAD(+)], cytoplasmic (GPD1, P21695); Phosphatidylglycerophosphatase and protein-tyrosine phosphatase 1 (PTPMT1, Q8WUK0); 1-acyl-sn-glycerol-3-phosphate acyltransferase epsilon (AGPAT5, Q9NUQ2)

Metabolites
CDP-DG(18:1(11Z)/16:0); CDP-DG(22:5(7Z,10Z,13Z,16Z,19Z)/22:5(7Z,10Z,13Z,16Z,19Z)); CL(18:1(11Z)/16:0/22:5(7Z,10Z,13Z,16Z,19Z)/22:5(7Z,10Z,13Z,16Z,19Z)); Coenzyme A; Cytidine monophosphate; Cytidine triphosphate; Dihydroxyacetone phosphate; Glycerol 3-phosphate; Hydrogen Ion; LPA(18:1(11Z)/0:0); NAD; NADH; PA(18:1(11Z)/16:0); PG(18:1(11Z)/16:0); PGP(18:1(11Z)/16:0); Palmityl-CoA; Phosphate; Pyrophosphate; Water; cis-Vaccenoyl-CoA

References
PMID 16678169, PMID 21173190, PMID 22409430, PMID 18238778, PMID 16460752, PMID 24549054, PMID 7772607, PMID 14702039, PMID 17974005